One subsystem of AGORA2 Bacteroides faecis MAJ27, a genome-scale metabolic model of Bacteroides faecis MAJ27, version 2.01: 869 reactions (part 2 of 5).

reaction | equation | compartment | EC | gene rule | PMID
Glucuronate transport in via proton symport N-(4-Hydroxyphenyl)Propanamide Glucuronide (AM5 Glucuronide), periplasmatic | N-(4-Hydroxyphenyl)Propanamide Glucuronide (AM5 Glucuronide) [periplasm] + H+ [periplasm] → N-(4-Hydroxyphenyl)Propanamide Glucuronide (AM5 Glucuronide) [cytosol] + H+ [cytosol] | several | - | - | -
beta-glucuronidase reaction product export N-(4-Hydroxyphenyl)Propanamide (AM5), periplasmatic | N-(4-Hydroxyphenyl)Propanamide (AM5) [cytosol] → N-(4-Hydroxyphenyl)Propanamide (AM5) [periplasm] | several | - | - | -
N-(4-Hydroxyphenyl)Propanamide (AM5) diffusion extracellular to periplasm | N-(4-Hydroxyphenyl)Propanamide (AM5) [extracellular space] ⇌ N-(4-Hydroxyphenyl)Propanamide (AM5) [periplasm] | several | - | - | -
Desmethylnoralfentanil Glucuronide (AM6 Glucuronide) diffusion extracellular to periplasm | Desmethylnoralfentanil Glucuronide (AM6 Glucuronide) [extracellular space] ⇌ Desmethylnoralfentanil Glucuronide (AM6 Glucuronide) [periplasm] | several | - | - | -
Glucuronate transport in via proton symport Desmethylnoralfentanil Glucuronide (AM6 Glucuronide), periplasmatic | Desmethylnoralfentanil Glucuronide (AM6 Glucuronide) [periplasm] + H+ [periplasm] → Desmethylnoralfentanil Glucuronide (AM6 Glucuronide) [cytosol] + H+ [cytosol] | several | - | - | -
beta-glucuronidase reaction product export Desmethylnoralfentanil (AM6), periplasmatic | Desmethylnoralfentanil (AM6) [cytosol] → Desmethylnoralfentanil (AM6) [periplasm] | several | - | - | -
Desmethylnoralfentanil (AM6) diffusion extracellular to periplasm | Desmethylnoralfentanil (AM6) [extracellular space] ⇌ Desmethylnoralfentanil (AM6) [periplasm] | several | - | - | -
Carboxylamiodarone Glucuronide (M19) diffusion extracellular to periplasm | Carboxylamiodarone Glucuronide (M19) [extracellular space] ⇌ Carboxylamiodarone Glucuronide (M19) [periplasm] | several | - | - | -
Glucuronate transport in via proton symport Carboxylamiodarone Glucuronide (M19), periplasmatic | Carboxylamiodarone Glucuronide (M19) [periplasm] + H+ [periplasm] → Carboxylamiodarone Glucuronide (M19) [cytosol] + H+ [cytosol] | several | - | - | -
beta-glucuronidase reaction product export Carboxylamiodarone (M12), periplasmatic | Carboxylamiodarone (M12) [cytosol] → Carboxylamiodarone (M12) [periplasm] | several | - | - | -
Carboxylamiodarone (M12) diffusion extracellular to periplasm | Carboxylamiodarone (M12) [extracellular space] ⇌ Carboxylamiodarone (M12) [periplasm] | several | - | - | -
Amiodarone Glucuronide (M16) diffusion extracellular to periplasm | Amiodarone Glucuronide (M16) [extracellular space] ⇌ Amiodarone Glucuronide (M16) [periplasm] | several | - | - | -
Glucuronate transport in via proton symport Amiodarone Glucuronide (M16), periplasmatic | Amiodarone Glucuronide (M16) [periplasm] + H+ [periplasm] → Amiodarone Glucuronide (M16) [cytosol] + H+ [cytosol] | several | - | - | -
beta-glucuronidase reaction product export Amiodarone, periplasmatic | Amiodarone [cytosol] → Amiodarone [periplasm] | several | - | - | -
Amiodarone diffusion extracellular to periplasm | Amiodarone [extracellular space] ⇌ Amiodarone [periplasm] | several | - | - | -
Amantadine M6 Glucuronide diffusion extracellular to periplasm | Amantadine M6 Glucuronide [extracellular space] ⇌ Amantadine M6 Glucuronide [periplasm] | several | - | - | -
Glucuronate transport in via proton symport Amantadine M6 Glucuronide, periplasmatic | Amantadine M6 Glucuronide [periplasm] + H+ [periplasm] → Amantadine M6 Glucuronide [cytosol] + H+ [cytosol] | several | - | - | -
beta-glucuronidase reaction product export Oxidation Product Of M3 M6, periplasmatic | Oxidation Product Of M3 M6 [cytosol] → Oxidation Product Of M3 M6 [periplasm] | several | - | - | -
Oxidation Product Of M3 M6 diffusion extracellular to periplasm | Oxidation Product Of M3 M6 [extracellular space] ⇌ Oxidation Product Of M3 M6 [periplasm] | several | - | - | -
4-Aminobenzoylglycine Glucuronide diffusion extracellular to periplasm | 4-Aminobenzoylglycine Glucuronide [extracellular space] ⇌ 4-Aminobenzoylglycine Glucuronide [periplasm] | several | - | - | -
Glucuronate transport in via proton symport 4-Aminobenzoylglycine Glucuronide, periplasmatic | 4-Aminobenzoylglycine Glucuronide [periplasm] + H+ [periplasm] → 4-Aminobenzoylglycine Glucuronide [cytosol] + H+ [cytosol] | several | - | - | -
beta-glucuronidase reaction product export 4-Aminobenzoylglycine, periplasmatic | 4-Aminobenzoylglycine [cytosol] → 4-Aminobenzoylglycine [periplasm] | several | - | - | -
4-Aminobenzoylglycine diffusion extracellular to periplasm | 4-Aminobenzoylglycine [extracellular space] ⇌ 4-Aminobenzoylglycine [periplasm] | several | - | - | -
Arabinotriose diffusion extracellular to periplasm | Arabinotriose [extracellular space] ⇌ Arabinotriose [periplasm] | several | - | - | -
L-arabinose diffusion extracellular to periplasm | L-arabinose [extracellular space] ⇌ L-arabinose [periplasm] | several | - | - | -
L-arabinose transport via ABC system, periplasmatic | L-arabinose [periplasm] + ATP [cytosol] + H2O [cytosol] → ADP [cytosol] + L-arabinose [cytosol] + H+ [cytosol] + phosphate [cytosol] | several | 3.6.3.17 | - | -
Arsenobetaine diffusion extracellular to periplasm | Arsenobetaine [extracellular space] ⇌ Arsenobetaine [periplasm] | several | - | - | -
arsenobetaine transport in via ABC system, periplasmatic | Arsenobetaine [periplasm] + ATP [cytosol] + H2O [cytosol] → ADP [cytosol] + Arsenobetaine [cytosol] + H+ [cytosol] + phosphate [cytosol] | several | - | - | -
beta-glucuronidase reaction product export atorvastatin-acid, periplasmatic | atorvastatin-acid [cytosol] → atorvastatin-acid [periplasm] | several | - | - | -
atorvastatin-acid diffusion extracellular to periplasm | atorvastatin-acid [extracellular space] ⇌ atorvastatin-acid [periplasm] | several | - | - | -
atorvastatin-acyl-glucuronide / G2 diffusion extracellular to periplasm | atorvastatin-acyl-glucuronide / G2 [extracellular space] ⇌ atorvastatin-acyl-glucuronide / G2 [periplasm] | several | - | - | -
Glucuronate transport in via proton symport atorvastatin-acyl-glucuronide / G2, periplasmatic | atorvastatin-acyl-glucuronide / G2 [periplasm] + H+ [periplasm] → atorvastatin-acyl-glucuronide / G2 [cytosol] + H+ [cytosol] | several | - | - | -
atorvastatin-ether-glucuronide -G1 diffusion extracellular to periplasm | atorvastatin-ether-glucuronide -G1 [extracellular space] ⇌ atorvastatin-ether-glucuronide -G1 [periplasm] | several | - | - | -
Glucuronate transport in via proton symport atorvastatin-ether-glucuronide -G1, periplasmatic | atorvastatin-ether-glucuronide -G1 [periplasm] + H+ [periplasm] → atorvastatin-ether-glucuronide -G1 [cytosol] + H+ [cytosol] | several | - | - | -
atorvastatin-lactone-ether-glucuronide / G3 diffusion extracellular to periplasm | atorvastatin-lactone-ether-glucuronide / G3 [extracellular space] ⇌ atorvastatin-lactone-ether-glucuronide / G3 [periplasm] | several | - | - | -
Glucuronate transport in via proton symport atorvastatin-lactone-ether-glucuronide / G3, periplasmatic | atorvastatin-lactone-ether-glucuronide / G3 [periplasm] + H+ [periplasm] → atorvastatin-lactone-ether-glucuronide / G3 [cytosol] + H+ [cytosol] | several | - | - | -
beta-glucuronidase reaction product export atorvastatin-lactone, periplasmatic | atorvastatin-lactone [cytosol] → atorvastatin-lactone [periplasm] | several | - | - | -
atorvastatin-lactone diffusion extracellular to periplasm | atorvastatin-lactone [extracellular space] ⇌ atorvastatin-lactone [periplasm] | several | - | - | -
Bis-(P-Hydroxy-Phenyl)-Pyridyl-2-Methane Glucuronide diffusion extracellular to periplasm | Bis-(P-Hydroxy-Phenyl)-Pyridyl-2-Methane Glucuronide [extracellular space] ⇌ Bis-(P-Hydroxy-Phenyl)-Pyridyl-2-Methane Glucuronide [periplasm] | several | - | - | -
Glucuronate transport in via proton symport Bis-(P-Hydroxy-Phenyl)-Pyridyl-2-Methane Glucuronide, periplasmatic | Bis-(P-Hydroxy-Phenyl)-Pyridyl-2-Methane Glucuronide [periplasm] + H+ [periplasm] → Bis-(P-Hydroxy-Phenyl)-Pyridyl-2-Methane Glucuronide [cytosol] + H+ [cytosol] | several | - | - | -
beta-glucuronidase reaction product export (Bis-(P-Hydroxyphenyl)-Pyridyl-2-Methane, periplasmatic | (Bis-(P-Hydroxyphenyl)-Pyridyl-2-Methane [cytosol] → (Bis-(P-Hydroxyphenyl)-Pyridyl-2-Methane [periplasm] | several | - | - | -
(Bis-(P-Hydroxyphenyl)-Pyridyl-2-Methane diffusion extracellular to periplasm | (Bis-(P-Hydroxyphenyl)-Pyridyl-2-Methane [extracellular space] ⇌ (Bis-(P-Hydroxyphenyl)-Pyridyl-2-Methane [periplasm] | several | - | - | -
beta-glucuronidase reaction product export BILR 355, periplasmatic | BILR 355 [cytosol] → BILR 355 [periplasm] | several | - | - | -
BILR 355 diffusion extracellular to periplasm | BILR 355 [extracellular space] ⇌ BILR 355 [periplasm] | several | - | - | -
BILR M10 diffusion extracellular to periplasm | BILR M10 [extracellular space] ⇌ BILR M10 [periplasm] | several | - | - | -
Glucuronate transport in via proton symport BILR M10, periplasmatic | BILR M10 [periplasm] + H+ [periplasm] → BILR M10 [cytosol] + H+ [cytosol] | several | - | - | -
BILR M12 diffusion extracellular to periplasm | BILR M12 [extracellular space] ⇌ BILR M12 [periplasm] | several | - | - | -
Glucuronate transport in via proton symport BILR M12, periplasmatic | BILR M12 [periplasm] + H+ [periplasm] → BILR M12 [cytosol] + H+ [cytosol] | several | - | - | -
beta-glucuronidase reaction product export BILR M14, periplasmatic | BILR M14 [cytosol] → BILR M14 [periplasm] | several | - | - | -
BILR M14 diffusion extracellular to periplasm | BILR M14 [extracellular space] ⇌ BILR M14 [periplasm] | several | - | - | -
BILR M15 diffusion extracellular to periplasm | BILR M15 [extracellular space] ⇌ BILR M15 [periplasm] | several | - | - | -
Glucuronate transport in via proton symport BILR M15, periplasmatic | BILR M15 [periplasm] + H+ [periplasm] → BILR M15 [cytosol] + H+ [cytosol] | several | - | - | -
BILR M16 diffusion extracellular to periplasm | BILR M16 [extracellular space] ⇌ BILR M16 [periplasm] | several | - | - | -
Glucuronate transport in via proton symport BILR M16, periplasmatic | BILR M16 [periplasm] + H+ [periplasm] → BILR M16 [cytosol] + H+ [cytosol] | several | - | - | -
beta-glucuronidase reaction product export BILR M7, periplasmatic | BILR M7 [cytosol] → BILR M7 [periplasm] | several | - | - | -
BILR M7 diffusion extracellular to periplasm | BILR M7 [extracellular space] ⇌ BILR M7 [periplasm] | several | - | - | -
Brivudine diffusion extracellular to periplasm | Brivudine [extracellular space] ⇌ Brivudine [periplasm] | several | - | - | -
Brivudine transport in via proton symport, periplasmatic | Brivudine [periplasm] + H+ [periplasm] → Brivudine [cytosol] + H+ [cytosol] | several | - | - | -
Bosentan Glucuronide diffusion extracellular to periplasm | Bosentan Glucuronide [extracellular space] ⇌ Bosentan Glucuronide [periplasm] | several | - | - | -
Glucuronate transport in via proton symport Bosentan Glucuronide, periplasmatic | Bosentan Glucuronide [periplasm] + H+ [periplasm] → Bosentan Glucuronide [cytosol] + H+ [cytosol] | several | - | - | -
beta-glucuronidase reaction product export Bosentan, periplasmatic | Bosentan [cytosol] → Bosentan [periplasm] | several | - | - | -
Bosentan diffusion extracellular to periplasm | Bosentan [extracellular space] ⇌ Bosentan [periplasm] | several | - | - | -
(E)-5-(2-Bromovinyl)Uracil export, periplasmatic | (E)-5-(2-Bromovinyl)Uracil [cytosol] → (E)-5-(2-Bromovinyl)Uracil [periplasm] | several | - | - | -
(E)-5-(2-Bromovinyl)Uracil diffusion extracellular to periplasm | (E)-5-(2-Bromovinyl)Uracil [extracellular space] ⇌ (E)-5-(2-Bromovinyl)Uracil [periplasm] | several | - | - | -
Benzoic Acid Glucuronide diffusion extracellular to periplasm | Benzoic Acid Glucuronide [extracellular space] ⇌ Benzoic Acid Glucuronide [periplasm] | several | - | - | -
Glucuronate transport in via proton symport Benzoic Acid Glucuronide, periplasmatic | Benzoic Acid Glucuronide [periplasm] + H+ [periplasm] → Benzoic Acid Glucuronide [cytosol] + H+ [cytosol] | several | - | - | -
beta-glucuronidase reaction product export Benzoate, periplasmatic | benzoate [cytosol] → benzoate [periplasm] | several | - | - | -
benzoate diffusion extracellular to periplasm | benzoate [extracellular space] ⇌ benzoate [periplasm] | several | - | - | -
calcium(2+) diffusion extracellular to periplasm | calcium(2+) [extracellular space] ⇌ calcium(2+) [periplasm] | several | 3.6.3.8 | - | -
Calcium transport via proton antiport, irreversible, periplasmatic | calcium(2+) [periplasm] + H+ [cytosol] → calcium(2+) [cytosol] + H+ [periplasm] | several | - | - | -
S-carboxy ibuprofen glucuronide diffusion extracellular to periplasm | S-carboxy ibuprofen glucuronide [extracellular space] ⇌ S-carboxy ibuprofen glucuronide [periplasm] | several | - | - | -
Glucuronate transport in via proton symport (in),S-carboxy ibuprofen glucuronide, periplasmatic | S-carboxy ibuprofen glucuronide [periplasm] + H+ [periplasm] → S-carboxy ibuprofen glucuronide [cytosol] + H+ [cytosol] | several | - | - | -
beta-glucuronidase reaction product export,S-carboxy ibuprofen, periplasmatic | S-carboxy ibuprofen [cytosol] → S-carboxy ibuprofen [periplasm] | several | - | - | -
S-carboxy ibuprofen diffusion extracellular to periplasm | S-carboxy ibuprofen [extracellular space] ⇌ S-carboxy ibuprofen [periplasm] | several | - | - | -
Cob(I)alamin diffusion extracellular to periplasm | Cob(I)alamin [extracellular space] ⇌ Cob(I)alamin [periplasm] | several | - | - | -
Cob(1)alamin transport via ABC system, periplasmatic | ATP [cytosol] + Cob(I)alamin [periplasm] + H2O [cytosol] → ADP [cytosol] + Cob(I)alamin [cytosol] + H+ [cytosol] + phosphate [cytosol] | several | 3.6.3.33 | - | -
Cob(II)alamin diffusion extracellular to periplasm | Cob(II)alamin [extracellular space] ⇌ Cob(II)alamin [periplasm] | several | - | - | -
Cob(II)alamin transport via ABC system, periplasmatic | ATP [cytosol] + Cob(II)alamin [periplasm] + H2O [cytosol] → ADP [cytosol] + Cob(II)alamin [cytosol] + H+ [cytosol] + phosphate [cytosol] | several | - | - | -
Carbamazepine Glucuronide diffusion extracellular to periplasm | Carbamazepine Glucuronide [extracellular space] ⇌ Carbamazepine Glucuronide [periplasm] | several | - | - | -
Glucuronate transport in via proton symport Carbamazepine Glucuronide, periplasmatic | Carbamazepine Glucuronide [periplasm] + H+ [periplasm] → Carbamazepine Glucuronide [cytosol] + H+ [cytosol] | several | - | - | -
beta-glucuronidase reaction product export Carbamazepine, periplasmatic | Carbamazepine [cytosol] → Carbamazepine [periplasm] | several | - | - | -
Carbamazepine diffusion extracellular to periplasm | Carbamazepine [extracellular space] ⇌ Carbamazepine [periplasm] | several | - | - | -
cadmium transport out via ABC system, periplasmatic | ATP [cytosol] + Cadmium [cytosol] + H2O [cytosol] → ADP [cytosol] + Cadmium [periplasm] + H+ [cytosol] + phosphate [cytosol] | several | - | - | -
cadmium transport out via antiport, reversible, periplasmatic | Cadmium [cytosol] + H+ [periplasm] + potassium [periplasm] ⇌ Cadmium [periplasm] + H+ [cytosol] + potassium [cytosol] | several | - | - | -
Cadmium diffusion extracellular to periplasm | Cadmium [extracellular space] ⇌ Cadmium [periplasm] | several | - | - | -
potassium transport via uniport reversible (facilitated diffusion), periplasmatic | potassium [periplasm] ⇌ potassium [cytosol] | several | - | - | -
potassium proton antiporter irreversible, periplasmatic | H+ [periplasm] + potassium [cytosol] → H+ [cytosol] + potassium [periplasm] | several | - | - | -
potassium diffusion extracellular to periplasm | potassium [extracellular space] ⇌ potassium [periplasm] | several | - | - | -
ZN2t4, periplasmatic | H+ [periplasm] + potassium [periplasm] + Zinc [cytosol] ⇌ H+ [cytosol] + potassium [cytosol] + Zinc [periplasm] | several | - | - | -
Zinc diffusion extracellular to periplasm | Zinc [extracellular space] ⇌ Zinc [periplasm] | several | - | - | -
zinc transport via ABC system, periplasmatic | ATP [cytosol] + H2O [cytosol] + Zinc [periplasm] → ADP [cytosol] + H+ [cytosol] + phosphate [cytosol] + Zinc [cytosol] | several | 3.6.3.5 | - | -
CD6168 Glucuronide diffusion extracellular to periplasm | CD6168 Glucuronide [extracellular space] ⇌ CD6168 Glucuronide [periplasm] | several | - | - | -
Glucuronate transport in via proton symport CD6168 Glucuronide, periplasmatic | CD6168 Glucuronide [periplasm] + H+ [periplasm] → CD6168 Glucuronide [cytosol] + H+ [cytosol] | several | - | - | -
beta-glucuronidase reaction product export CD6168, periplasmatic | CD6168 [cytosol] → CD6168 [periplasm] | several | - | - | -
CD6168 diffusion extracellular to periplasm | CD6168 [extracellular space] ⇌ CD6168 [periplasm] | several | - | - | -
cellobiose diffusion extracellular to periplasm | cellobiose [extracellular space] ⇌ cellobiose [periplasm] | several | - | - | -
Cellobiose transport via ATP transporter, periplasmatic | ATP [cytosol] + cellobiose [periplasm] + H2O [cytosol] → ADP [cytosol] + cellobiose [cytosol] + H+ [cytosol] + phosphate [cytosol] | several | - | - | -
L-cysteinylglycine diffusion extracellular to periplasm | L-cysteinylglycine [extracellular space] ⇌ L-cysteinylglycine [periplasm] | several | - | - | -
Cys-Gly Transport in via Proton Symport, periplasmatic | L-cysteinylglycine [periplasm] + 2 H+ [periplasm] → L-cysteinylglycine [cytosol] + 2 H+ [cytosol] | several | - | - | -
Chloramphenicol 3-Glucuronide diffusion extracellular to periplasm | Chloramphenicol 3-Glucuronide [extracellular space] ⇌ Chloramphenicol 3-Glucuronide [periplasm] | several | - | - | -
Glucuronate transport in via proton symport Chloramphenicol 3-Glucuronide, periplasmatic | Chloramphenicol 3-Glucuronide [periplasm] + H+ [periplasm] → Chloramphenicol 3-Glucuronide [cytosol] + H+ [cytosol] | several | - | - | -
beta-glucuronidase reaction product export Chloramphenicol, periplasmatic | Chloramphenicol [cytosol] → Chloramphenicol [periplasm] | several | - | - | -
Chloramphenicol diffusion extracellular to periplasm | Chloramphenicol [extracellular space] ⇌ Chloramphenicol [periplasm] | several | - | - | -
Carboxycelecoxib Glucuronide diffusion extracellular to periplasm | Carboxycelecoxib Glucuronide [extracellular space] ⇌ Carboxycelecoxib Glucuronide [periplasm] | several | - | - | -
Glucuronate transport in via proton symport Carboxycelecoxib Glucuronide, periplasmatic | Carboxycelecoxib Glucuronide [periplasm] + H+ [periplasm] → Carboxycelecoxib Glucuronide [cytosol] + H+ [cytosol] | several | - | - | -
beta-glucuronidase reaction product export Carboxycelecoxib, periplasmatic | Carboxycelecoxib [cytosol] → Carboxycelecoxib [periplasm] | several | - | - | -
Carboxycelecoxib diffusion extracellular to periplasm | Carboxycelecoxib [extracellular space] ⇌ Carboxycelecoxib [periplasm] | several | - | - | -
Celecoxib Glucuronide diffusion extracellular to periplasm | Celecoxib Glucuronide [extracellular space] ⇌ Celecoxib Glucuronide [periplasm] | several | - | - | -
Glucuronate transport in via proton symport Celecoxib Glucuronide, periplasmatic | Celecoxib Glucuronide [periplasm] + H+ [periplasm] → Celecoxib Glucuronide [cytosol] + H+ [cytosol] | several | - | - | -
beta-glucuronidase reaction product export Celecoxib, periplasmatic | Celecoxib [cytosol] → Celecoxib [periplasm] | several | - | - | -
Celecoxib diffusion extracellular to periplasm | Celecoxib [extracellular space] ⇌ Celecoxib [periplasm] | several | - | - | -
beta-glucuronidase reaction product export Clopidogrel Carboxylic Acid, periplasmatic | Clopidogrel Carboxylic Acid [cytosol] → Clopidogrel Carboxylic Acid [periplasm] | several | - | - | -
Clopidogrel Carboxylic Acid diffusion extracellular to periplasm | Clopidogrel Carboxylic Acid [extracellular space] ⇌ Clopidogrel Carboxylic Acid [periplasm] | several | - | - | -
Clopidogrel Acyl-Beta-D-Glucuronide diffusion extracellular to periplasm | Clopidogrel Acyl-Beta-D-Glucuronide [extracellular space] ⇌ Clopidogrel Acyl-Beta-D-Glucuronide [periplasm] | several | - | - | -
Glucuronate transport in via proton symport Clopidogrel Acyl-Beta-D-Glucuronide, periplasmatic | Clopidogrel Acyl-Beta-D-Glucuronide [periplasm] + H+ [periplasm] → Clopidogrel Acyl-Beta-D-Glucuronide [cytosol] + H+ [cytosol] | several | - | - | -
Chloride diffusion extracellular to periplasm | Chloride [extracellular space] ⇌ Chloride [periplasm] | several | - | - | -
Major Facilitator(MFS) TCDB:2.A.1.14.6, periplasmatic | Chloride [periplasm] ⇌ Chloride [cytosol] | several | - | - | -
carbon dioxide diffusion extracellular to periplasm | CO2 [extracellular space] ⇌ CO2 [periplasm] | several | - | - | -
CO2 Transporter via Diffusion, periplasmatic | CO2 [periplasm] ⇌ CO2 [cytosol] | several | - | - | -
Co2+ diffusion extracellular to periplasm | Co2+ [extracellular space] ⇌ Co2+ [periplasm] | several | - | - | -
cobalt transport in/out via permease (no H+), periplasmatic | Co2+ [cytosol] ⇌ Co2+ [periplasm] | several | - | - | -
chromate transport out via proton antiport, periplasmatic | chromate [cytosol] + H+ [periplasm] ⇌ chromate [periplasm] + H+ [cytosol] | several | - | - | -
chromate diffusion extracellular to periplasm | chromate [extracellular space] ⇌ chromate [periplasm] | several | - | - | -
beta-glucuronidase reaction product export cerivastatin-M1, periplasmatic | cerivastatin-M1 [cytosol] → cerivastatin-M1 [periplasm] | several | - | - | -
cerivastatin-M1 diffusion extracellular to periplasm | cerivastatin-M1 [extracellular space] ⇌ cerivastatin-M1 [periplasm] | several | - | - | -
beta-glucuronidase reaction product export cerivastatin-M23, periplasmatic | cerivastatin-M23 [cytosol] → cerivastatin-M23 [periplasm] | several | - | - | -
cerivastatin-M23 diffusion extracellular to periplasm | cerivastatin-M23 [extracellular space] ⇌ cerivastatin-M23 [periplasm] | several | - | - | -
cytosine diffusion extracellular to periplasm | cytosine [extracellular space] ⇌ cytosine [periplasm] | several | - | - | -
cytosine transport in via proton symport, periplasmatic | cytosine [periplasm] + H+ [periplasm] → cytosine [cytosol] + H+ [cytosol] | several | - | - | -
crotonobetaine diffusion extracellular to periplasm | crotonobetaine [extracellular space] ⇌ crotonobetaine [periplasm] | several | - | - | -
Crotono-betaine ABC transport, periplasmatic | ATP [cytosol] + crotonobetaine [periplasm] + H2O [cytosol] → ADP [cytosol] + crotonobetaine [cytosol] + H+ [cytosol] + phosphate [cytosol] | several | - | - | -
Cu2+ diffusion extracellular to periplasm | Cu2+ [extracellular space] ⇌ Cu2+ [periplasm] | several | - | - | -
Copper transport via ABC system, periplasmatic | ATP [cytosol] + Cu2+ [periplasm] + H2O [cytosol] → ADP [cytosol] + Cu2+ [cytosol] + H+ [cytosol] + phosphate [cytosol] | several | - | - | -
Copper export via ATPase, periplasmatic | ATP [cytosol] + Cu2+ [cytosol] + H2O [cytosol] → ADP [cytosol] + Cu2+ [periplasm] + H+ [cytosol] + phosphate [cytosol] | several | - | - | -
cerivastatin-M1-glucuronide diffusion extracellular to periplasm | cerivastatin-M1-glucuronide [extracellular space] ⇌ cerivastatin-M1-glucuronide [periplasm] | several | - | - | -
Glucuronate transport in via proton symport cerivastatin-M1-glucuronide, periplasmatic | cerivastatin-M1-glucuronide [periplasm] + H+ [periplasm] → cerivastatin-M1-glucuronide [cytosol] + H+ [cytosol] | several | - | - | -
cerivastatin-M23-glucuronide diffusion extracellular to periplasm | cerivastatin-M23-glucuronide [extracellular space] ⇌ cerivastatin-M23-glucuronide [periplasm] | several | - | - | -
Glucuronate transport in via proton symport cerivastatin-M23-glucuronide, periplasmatic | cerivastatin-M23-glucuronide [periplasm] + H+ [periplasm] → cerivastatin-M23-glucuronide [cytosol] + H+ [cytosol] | several | - | - | -
Cytidine diffusion extracellular to periplasm | Cytidine [extracellular space] ⇌ Cytidine [periplasm] | several | - | - | -
Cytidine Transport in via Proton Symport, Reversible, periplasmatic | Cytidine [periplasm] + H+ [periplasm] ⇌ Cytidine [cytosol] + H+ [cytosol] | several | - | - | -
Deaminated Amiodarone Glucuronide (M14) diffusion extracellular to periplasm | Deaminated Amiodarone Glucuronide (M14) [extracellular space] ⇌ Deaminated Amiodarone Glucuronide (M14) [periplasm] | several | - | - | -
Glucuronate transport in via proton symport Deaminated Amiodarone Glucuronide (M14), periplasmatic | Deaminated Amiodarone Glucuronide (M14) [periplasm] + H+ [periplasm] → Deaminated Amiodarone Glucuronide (M14) [cytosol] + H+ [cytosol] | several | - | - | -
beta-glucuronidase reaction product export Deaminated Amiodarone (M5), periplasmatic | Deaminated Amiodarone (M5) [cytosol] → Deaminated Amiodarone (M5) [periplasm] | several | - | - | -
Deaminated Amiodarone (M5) diffusion extracellular to periplasm | Deaminated Amiodarone (M5) [extracellular space] ⇌ Deaminated Amiodarone (M5) [periplasm] | several | - | - | -
2-deoxyadenosine diffusion extracellular to periplasm | 2-deoxyadenosine [extracellular space] ⇌ 2-deoxyadenosine [periplasm] | several | - | - | -
deoxyadenosine transport in via proton symport reversible, periplasmatic | 2-deoxyadenosine [periplasm] + H+ [periplasm] ⇌ 2-deoxyadenosine [cytosol] + H+ [cytosol] | several | - | - | -
Diclofenac Acyl Glucuronide diffusion extracellular to periplasm | Diclofenac Acyl Glucuronide [extracellular space] ⇌ Diclofenac Acyl Glucuronide [periplasm] | several | - | - | -
Glucuronate transport in via proton symport Diclofenac Acyl Glucuronide, periplasmatic | Diclofenac Acyl Glucuronide [periplasm] + H+ [periplasm] → Diclofenac Acyl Glucuronide [cytosol] + H+ [cytosol] | several | - | - | -
beta-glucuronidase reaction product export Diclofenac, periplasmatic | Diclofenac [cytosol] → Diclofenac [periplasm] | several | - | - | -
Diclofenac diffusion extracellular to periplasm | Diclofenac [extracellular space] ⇌ Diclofenac [periplasm] | several | - | - | -
Deoxycytidine diffusion extracellular to periplasm | Deoxycytidine [extracellular space] ⇌ Deoxycytidine [periplasm] | several | - | - | -
deoxycytidine transport in via proton symport reversible, periplasmatic | Deoxycytidine [periplasm] + H+ [periplasm] ⇌ Deoxycytidine [cytosol] + H+ [cytosol] | several | - | - | -
Di-N-Desethylamiodarone Glucuronide Conjugate (DDEA_Glc)  diffusion extracellular to periplasm | Di-N-Desethylamiodarone Glucuronide Conjugate (DDEA_Glc) [extracellular space] ⇌ Di-N-Desethylamiodarone Glucuronide Conjugate (DDEA_Glc) [periplasm] | several | - | - | -
Glucuronate transport in via proton symport Di-N-Desethylamiodarone Glucuronide Conjugate (DDEA_Glc), periplasmatic | Di-N-Desethylamiodarone Glucuronide Conjugate (DDEA_Glc) [periplasm] + H+ [periplasm] → Di-N-Desethylamiodarone Glucuronide Conjugate (DDEA_Glc) [cytosol] + H+ [cytosol] | several | - | - | -
beta-glucuronidase reaction product export Di-N-Desethylamiodarone (DDEA), periplasmatic | Di-N-Desethylamiodarone (DDEA) [cytosol] → Di-N-Desethylamiodarone (DDEA) [periplasm] | several | - | - | -
Di-N-Desethylamiodarone (DDEA)  diffusion extracellular to periplasm | Di-N-Desethylamiodarone (DDEA) [extracellular space] ⇌ Di-N-Desethylamiodarone (DDEA) [periplasm] | several | - | - | -
Desmethylastemozole Glucuronide diffusion extracellular to periplasm | Desmethylastemozole Glucuronide [extracellular space] ⇌ Desmethylastemozole Glucuronide [periplasm] | several | - | - | -
Glucuronate transport in via proton symport Desmethylastemozole Glucuronide, periplasmatic | Desmethylastemozole Glucuronide [periplasm] + H+ [periplasm] → Desmethylastemozole Glucuronide [cytosol] + H+ [cytosol] | several | - | - | -
beta-glucuronidase reaction product export Desmethylastemizole, periplasmatic | Desmethylastemizole [cytosol] → Desmethylastemizole [periplasm] | several | - | - | -
Desmethylastemizole diffusion extracellular to periplasm | Desmethylastemizole [extracellular space] ⇌ Desmethylastemizole [periplasm] | several | - | - | -
Gemcitabine diffusion extracellular to periplasm | Gemcitabine [extracellular space] ⇌ Gemcitabine [periplasm] | several | - | - | -
Gemcitabine (2,2-difluorodeoxycytidine) Purine nucleoside ABC transporter, periplasmatic | ATP [cytosol] + Gemcitabine [periplasm] + H2O [cytosol] → ADP [cytosol] + Gemcitabine [cytosol] + H+ [cytosol] + phosphate [cytosol] | several | - | - | -
2,2-Difluorodeoxyuridine export, periplasmatic | 2,2-Difluorodeoxyuridine [cytosol] → 2,2-Difluorodeoxyuridine [periplasm] | several | - | - | -
2,2-Difluorodeoxyuridine diffusion extracellular to periplasm | 2,2-Difluorodeoxyuridine [extracellular space] ⇌ 2,2-Difluorodeoxyuridine [periplasm] | several | - | - | -
Deoxyguanosine diffusion extracellular to periplasm | Deoxyguanosine [extracellular space] ⇌ Deoxyguanosine [periplasm] | several | - | - | -
deoxyguanosine transport in via proton symport, periplasmatic | Deoxyguanosine [periplasm] + H+ [periplasm] → Deoxyguanosine [cytosol] + H+ [cytosol] | several | - | - | -
Digoxin 16-Glucuronide diffusion extracellular to periplasm | Digoxin 16-Glucuronide [extracellular space] ⇌ Digoxin 16-Glucuronide [periplasm] | several | - | - | -
Glucuronate transport in via proton symport Digoxin 16-Glucuronide, periplasmatic | Digoxin 16-Glucuronide [periplasm] + H+ [periplasm] → Digoxin 16-Glucuronide [cytosol] + H+ [cytosol] | several | - | - | -
beta-glucuronidase reaction product export Digoxin, periplasmatic | Digoxin [cytosol] → Digoxin [periplasm] | several | - | - | -
Digoxin diffusion extracellular to periplasm | Digoxin [extracellular space] ⇌ Digoxin [periplasm] | several | - | - | -
Deoxyinosine diffusion extracellular to periplasm | Deoxyinosine [extracellular space] ⇌ Deoxyinosine [periplasm] | several | - | - | -
deoxyinosine transport in via proton symport, periplasmatic | Deoxyinosine [periplasm] + H+ [periplasm] → Deoxyinosine [cytosol] + H+ [cytosol] | several | - | - | -
Deleobuvir Glucuronide diffusion extracellular to periplasm | Deleobuvir Glucuronide [extracellular space] ⇌ Deleobuvir Glucuronide [periplasm] | several | - | - | -
Glucuronate transport in via proton symport Deleobuvir Glucuronide, periplasmatic | Deleobuvir Glucuronide [periplasm] + H+ [periplasm] → Deleobuvir Glucuronide [cytosol] + H+ [cytosol] | several | - | - | -
beta-glucuronidase reaction product export Deleobuvir, periplasmatic | Deleobuvir [cytosol] → Deleobuvir [periplasm] | several | - | - | -
Deleobuvir diffusion extracellular to periplasm | Deleobuvir [extracellular space] ⇌ Deleobuvir [periplasm] | several | - | - | -
beta-glucuronidase reaction product export 5-O-Desmethyl Donepezil, periplasmatic | 5-O-Desmethyl Donepezil [cytosol] → 5-O-Desmethyl Donepezil [periplasm] | several | - | - | -
5-O-Desmethyl Donepezil diffusion extracellular to periplasm | 5-O-Desmethyl Donepezil [extracellular space] ⇌ 5-O-Desmethyl Donepezil [periplasm] | several | - | - | -
beta-glucuronidase reaction product export 6-O-Desmethyldonepezil, periplasmatic | 6-O-Desmethyldonepezil [cytosol] → 6-O-Desmethyldonepezil [periplasm] | several | - | - | -
6-O-Desmethyldonepezil diffusion extracellular to periplasm | 6-O-Desmethyldonepezil [extracellular space] ⇌ 6-O-Desmethyldonepezil [periplasm] | several | - | - | -
Donepezil Metabolite M11 diffusion extracellular to periplasm | Donepezil Metabolite M11 [extracellular space] ⇌ Donepezil Metabolite M11 [periplasm] | several | - | - | -

Subsystem: Transport, periplasmatic